Streptococcus pyogenes MGAS10270 SEED model (ModelSEED/ProjectNotebooks): Reactions with no subsystem (part 1 of 3)
Organism: Streptococcus pyogenes MGAS10270
506 reactions and 297 genes.

- H2O [cytosol] + ATP [cytosol] + L-Methionine S-oxide [extracellular] → ADP [cytosol] + Phosphate [cytosol] + H+ [cytosol] + L-Methionine S-oxide [cytosol]. L-methionine S-oxide transport via ABC system, encoded by peg.268 and peg.269 and peg.270.
- H2O + L-Methionine + trdox ⇌ L-Methionine S-oxide + trdrd in the cytosol. L-methionine:oxidized-thioredoxin S-oxidoreductase (EC 1.8.4.13), encoded by (peg.1362) or (peg.383).
- GDP + trdrd → H2O + dGDP + trdox in the cytosol. Ribonucleotide reductase: GDP (EC 1.17.4.1), encoded by peg.1757.
- dGTP + Uridine ⇌ UMP + dGDP in the cytosol. dGTP:uridine 5'-phosphotransferase (EC 2.7.1.48), encoded by peg.1186.
- Uridine + dCTP ⇌ UMP + dCDP in the cytosol. dCTP:uridine 5'-phosphotransferase (EC 2.7.1.48), encoded by peg.1186.
- dATP + Uridine ⇌ UMP + dADP in the cytosol. dATP:uridine 5'-phosphotransferase (EC 2.7.1.48), encoded by peg.1186.
- ATP + UMP ⇌ ADP + UDP in the cytosol. ATP:nucleoside-phosphate phosphotransferase (EC 2.7.4.4), encoded by peg.380.
- Undecaprenylphosphate + UDPMurAc(oyl-L-Ala-D-gamma-Glu-L-Lys-D-Ala-D-Ala) ⇌ UMP + MurAc(oyl-L-Ala-D-gamma-Glu-L-Lys-D-Ala-D-Ala)-diphospho- undecaprenol in the cytosol. UDPMurAc(oyl-L-Ala-D-gamma-Glu-L-Lys-D-Ala-D-Ala):undecaprenyl- (EC 2.7.8.13), encoded by peg.1483.
- Uridine + TTP ⇌ UMP + dTDP in the cytosol. dTTP:uridine 5'-phosphotransferase (EC 2.7.1.48), encoded by peg.1186.
- ATP + Uridine ⇌ ADP + UMP in the cytosol. ATP:uridine 5'-phosphotransferase (EC 2.7.1.48), encoded by peg.1186.
- ITP + Uridine ⇌ IDP + UMP in the cytosol. ITP:uridine 5'-phosphotransferase (EC 2.7.1.48), encoded by peg.1186.
- ITP + Cytidine ⇌ CMP + IDP in the cytosol. ITP:cytidine 5'-phosphotransferase (EC 2.7.1.48), encoded by peg.673.
- UDP-N-acetylglucosamine + Undecaprenylphosphate ⇌ UMP + Undecaprenyl diphospho N-acetyl-glucosamine in the cytosol. UDP-N-acetylglucosamine:undecaprenylphosphate N-acetylglucosamine -1-phosphate transferase (EC 2.7.8.33), encoded by peg.240.
- GTP + Uridine ⇌ GDP + UMP in the cytosol. GTP:uridine 5'-phosphotransferase (EC 2.7.1.48), encoded by peg.1186.
- UTP + Uridine ⇌ UDP + UMP in the cytosol. UTP:uridine 5'-phosphotransferase (EC 2.7.1.48), encoded by peg.1186.
- Undecaprenylphosphate + UDP-N-acetylmuramoyl-L-alanyl-D-glutamyl-6-carboxy-L-lysyl-D-alanyl- D-alanine ⇌ UMP + Undecaprenyl-diphospho-N-acetylmuramoyl-L-alanyl-D-glutamyl-meso-2-6-diaminopimeloyl-D-alanyl-D-alanine in the cytosol. UDPMurAc(oyl-L-Ala-D-gamma-Glu-L-Lys-D-Ala-D-Ala):undecaprenyl- (EC 2.7.8.13), encoded by peg.1483.
- Uridine + dUTP ⇌ UMP + dUDP in the cytosol. dUTP:uridine 5'-phosphotransferase (EC 2.7.1.48), encoded by peg.1186.
- H2O + 30 UDP-glucose + 30 UDP-N-acetyl-D-galactosamine ⇌ 30 UDP + 30 UMP + tcam in the cytosol. TECA4S, encoded by INITIAL GAP FILLING.
- 40 H2O + 40 ATP + 3.5966e-06 NAD + 3.21316e-06 NADP + 3.11643e-06 CoA + 1.35281e-05 PPi + 3.04081e-06 FAD + 9.67867e-06 Pyridoxal phosphate + 5.9673e-06 S-Adenosyl-L-methionine + 6.88137e-06 AMP + 4.329e-05 Mn2+ + 5.39898e-06 GDP + 3.663e-05 Zn2+ + 4.57875e-06 GTP + 7.39426e-06 CMP + 2.48016e-05 Sulfate + 4.96032e-06 CTP + 5.62873e-06 TPP + 3.77929e-05 Cu2+ + 5.95238e-05 Ca2+ + 5.37461e-06 Tetrahydrofolate + 5.93754e-06 CDP + 6.80272e-05 Cl- + 6.57722e-06 GMP + 4.03551e-05 Co2+ + 1.50789e-06 Calomide + 5.0551e-06 10-Formyltetrahydrofolate + 6.10501e-05 K+ + 6.33232e-06 Riboflavin + 9.92063e-05 Mg + 1.60875e-05 Spermidine + 5.20996e-06 5-Methyltetrahydrofolate + 1.42401e-05 Bactoprenyl diphosphate + 4.2517e-05 Fe2+ + 4.2517e-05 fe3 + 9.86497e-07 tcam + 0.025 DNA + 0.05 mRNA + 0.5 Protein + 6.66933e-06 ACP + 3.39167e-06 2-Demethylmenaquinone 8 + 3.32535e-06 Menaquinone 8 + 1.60875e-05 Phosphatidylglycerol dioctadecanoyl + 3.27955e-06 Ubiquinone-8 + 6.6387e-06 Peptidoglycan polymer (n subunits) + 1.57353e-06 glycerol teichoic acid (n=45), linked, unsubstituted + 1.13852e-06 glycerol teichoic acid (n=45), linked, D-ala substituted + 8.40653e-07 glycerol teichoic acid (n=45), linked, glucose substituted + 1.66889e-05 Diisoheptadecanoylphosphatidylglycerol + 1.66889e-05 Dianteisoheptadecanoylphosphatidylglycerol + 2.84803e-06 Stearoyllipoteichoic acid (n=24), linked, unsubstituted + 2.8654e-06 Isoheptadecanoyllipoteichoic acid (n=24), linked, unsubstituted + 2.8654e-06 Anteisoheptadecanoyllipoteichoic acid (n=24), linked, unsubstituted + 1.54653e-06 Stearoyllipoteichoic acid (n=24), linked, glucose substituted + 1.55164e-06 Isoheptadecanoyllipoteichoic acid (n=24), linked, glucose substituted + 1.55164e-06 Anteisoheptadecanoyllipoteichoic acid (n=24), linked, glucose substituted + 1.38621e-06 Stearoyllipoteichoic acid (n=24), linked, N-acetyl-D-glucosamine + 1.39031e-06 Isoheptadecanoyllipoteichoic acid (n=24), linked, N-acetyl-D-glucosamine + 1.39031e-06 Anteisoheptadecanoyllipoteichoic acid (n=24), linked, N-acetyl-D-glucosamine + 2.08063e-06 Stearoyllipoteichoic acid (n=24), linked, D-alanine substituted + 2.08988e-06 Isoheptadecanoyllipoteichoic acid (n=24), linked, D-alanine substituted + 2.08988e-06 Anteisoheptadecanoyllipoteichoic acid (n=24), linked, D-alanine substituted + 8.54993e-06 Stearoylcardiolipin (B. subtilis) + 8.89047e-06 Isoheptadecanoylcardiolipin (B. subtilis) + 8.89047e-06 Anteisoheptadecanoylcardiolipin (B. subtilis) → 40 ADP + 40 Phosphate + 40 H+ + 1.50789e-06 Dimethylbenzimidazole + 1.50789e-06 Cobinamide + Biomass + 6.66933e-06 apo-ACP + 1.01914e-05 Peptidoglycan polymer (n-1 subunits) in the cytosol. Biomass, encoded by BOF.
- Nicotinate ribonucleotide + Dimethylbenzimidazole ⇌ H+ + Niacin + alpha-Ribazole 5'-phosphate in the cytosol. Nicotinate-nucleotide:dimethylbenzimidazole (EC 2.4.2.21), encoded by INITIAL GAP FILLING.
- Phosphate + Nicotinate D-ribonucleoside ⇌ Niacin + Ribose 1-phosphate in the cytosol. Nicotinate D-ribonucleoside:orthophosphate ribosyltransferase (EC 2.4.2.1), encoded by peg.756 and peg.757.
- Phosphate + N-Ribosylnicotinamide ⇌ Nicotinamide + Ribose 1-phosphate in the cytosol. N-Ribosylnicotinamide:orthophosphate ribosyltransferase (EC 2.4.2.1), encoded by peg.756 and peg.757.
- H2O + alpha-Ribazole 5'-phosphate → Phosphate + H+ + alpha-Ribazole in the cytosol. alpha-ribazole 5-phosphate phosphatase (EC 3.1.3.73), encoded by INITIAL GAP FILLING.
- alpha-Ribazole + Adenosylcobinamide-GDP ⇌ GMP + Calomide in the cytosol. Adenosylcobalamin 5'-phosphate synthase (EC 2.7.8.26), encoded by INITIAL GAP FILLING.
- dATP + GMP ⇌ GDP + dADP in the cytosol. guanylate kinase (GMP:dATP) (EC 2.7.4.8), encoded by peg.1457.
- dATP + Cytidine ⇌ CMP + dADP in the cytosol. dATP:cytidine 5'-phosphotransferase (EC 2.7.1.48), encoded by peg.1186.
- ATP + dADP ⇌ ADP + dATP in the cytosol. ATP:nucleoside-diphosphate phosphatransferase (EC 2.7.4.6), encoded by peg.728.
- 0.884 dATP + 0.6692 dGTP + 0.6684 dCTP + 0.8807 TTP ⇌ 3.1023 PPi + DNA in the cytosol. DNA synthesis, encoded by (peg.1 and peg.104 and peg.1091 and peg.1104 and peg.1182 and peg.1217 and peg.1239 and peg.1455 and peg.1954 and peg.2 and peg.283 and peg.303 and peg.304 and peg.327 and peg.440 and peg.611 and peg.612 and peg.628 and peg.654 and peg.769 and peg.771 and peg.988 and peg.999) or (peg.1 and peg.104 and peg.1091 and peg.1182 and peg.1217 and peg.1239 and peg.1455 and peg.1649 and peg.1954 and peg.2 and peg.283 and peg.303 and peg.304 and peg.327 and peg.440 and peg.611 and peg.612 and peg.628 and peg.654 and peg.769 and peg.771 and peg.988 and peg.999) or (peg.1 and peg.104 and peg.1091 and peg.1182 and peg.1217 and peg.1239 and peg.1455 and peg.1740 and peg.1954 and peg.2 and peg.283 and peg.303 and peg.304 and peg.327 and peg.440 and peg.611 and peg.612 and peg.628 and peg.654 and peg.769 and peg.771 and peg.988 and peg.999) or (peg.1 and peg.1091 and peg.1104 and peg.1182 and peg.1217 and peg.1239 and peg.1344 and peg.1455 and peg.1954 and peg.2 and peg.283 and peg.303 and peg.304 and peg.327 and peg.440 and peg.611 and peg.612 and peg.628 and peg.654 and peg.769 and peg.771 and peg.988 and peg.999) or (peg.1 and peg.1091 and peg.1104 and peg.1182 and peg.1217 and peg.1239 and peg.1455 and peg.1621 and peg.1954 and peg.2 and peg.283 and peg.303 and peg.304 and peg.327 and peg.440 and peg.611 and peg.612 and peg.628 and peg.654 and peg.769 and peg.771 and peg.988 and peg.999) or (peg.1 and peg.1091 and peg.1182 and peg.1217 and peg.1239 and peg.1344 and peg.1455 and peg.1649 and peg.1954 and peg.2 and peg.283 and peg.303 and peg.304 and peg.327 and peg.440 and peg.611 and peg.612 and peg.628 and peg.654 and peg.769 and peg.771 and peg.988 and peg.999) or (peg.1 and peg.1091 and peg.1182 and peg.1217 and peg.1239 and peg.1344 and peg.1455 and peg.1740 and peg.1954 and peg.2 and peg.283 and peg.303 and peg.304 and peg.327 and peg.440 and peg.611 and peg.612 and peg.628 and peg.654 and peg.769 and peg.771 and peg.988 and peg.999) or (peg.1 and peg.1091 and peg.1182 and peg.1217 and peg.1239 and peg.1455 and peg.1621 and peg.1649 and peg.1954 and peg.2 and peg.283 and peg.303 and peg.304 and peg.327 and peg.440 and peg.611 and peg.612 and peg.628 and peg.654 and peg.769 and peg.771 and peg.988 and peg.999) or (peg.1 and peg.1091 and peg.1182 and peg.1217 and peg.1239 and peg.1455 and peg.1621 and peg.1740 and peg.1954 and peg.2 and peg.283 and peg.303 and peg.304 and peg.327 and peg.440 and peg.611 and peg.612 and peg.628 and peg.654 and peg.769 and peg.771 and peg.988 and peg.999).
- ATP + Cobinamide ⇌ Triphosphate + Adenosyl cobinamide in the cytosol. ATP:cobinamide Cobeta-adenosyltransferase (EC 2.5.1.17), encoded by GAP FILLING.
- AMP + H+ + Triphosphate ⇌ ADP + PPi in the cytosol. adenylate kinase (Inorganic triphosphate) (EC 2.7.4.3), encoded by peg.68.
- ATP + Adenosyl cobinamide ⇌ ADP + H+ + Adenosyl cobinamide phosphate in the cytosol. Adenosyl cobinamide kinase (EC 2.7.1.156), encoded by GAP FILLING.
- GTP + H+ + Adenosyl cobinamide phosphate ⇌ PPi + Adenosylcobinamide-GDP in the cytosol. Adenosyl cobinamide phosphate guanyltransferase (EC 2.7.7.62), encoded by INITIAL GAP FILLING.
- H2O + ACP ⇌ Phosphopantetheine + apo-ACP in the cytosol. [Acyl-carrier-protein] 4'-pantetheine-phosphohydrolase (EC 3.1.4.14), encoded by GAP FILLING.
- Undecaprenyl-diphospho-N-acetylmuramoyl--N-acetylglucosamine-L-ala-D-glu-meso-2-6-diaminopimeloyl-D-ala-D-ala + Peptidoglycan polymer (n-1 subunits) ⇌ Bactoprenyl diphosphate + Peptidoglycan polymer (n subunits) in the cytosol. Peptidoglycan subunit synthesis, encoded by (peg.1472) or (peg.1822) or (peg.84).
- Prenol-45n teichoic acid + Peptidoglycan polymer (n-1 subunits) ⇌ Undecaprenylphosphate + glycerol teichoic acid (n=45), linked, unsubstituted in the cytosol. Teichoic acid (unsubstituted) export (EC 3.6.3.40), encoded by INITIAL GAP FILLING.
- Prenol-45n teichoic acid-glucose substituted + Peptidoglycan polymer (n-1 subunits) ⇌ Undecaprenylphosphate + glycerol teichoic acid (n=45), linked, glucose substituted in the cytosol. Teichoic acid (glucose substituted) export (EC 3.6.3.40), encoded by INITIAL GAP FILLING.
- Prenol-45n teichoic acid-alanine substituted + Peptidoglycan polymer (n-1 subunits) ⇌ Undecaprenylphosphate + glycerol teichoic acid (n=45), linked, D-ala substituted in the cytosol. Teichoic acid (D-alanine substituted) export (EC 3.6.3.40), encoded by INITIAL GAP FILLING.
- dUTP + Cytidine ⇌ CMP + dUDP in the cytosol. dUTP:cytidine 5'-phosphotransferase (EC 2.7.1.48), encoded by peg.1186.
- ATP + dUMP ⇌ ADP + dUDP in the cytosol. ATP:dTMP phosphotransferase (EC 2.7.4.4), encoded by peg.380.
- UDP-N-acetylglucosamine + Undecaprenyl-diphospho-N-acetylmuramoyl-L-alanyl-D-glutamyl-meso-2-6-diaminopimeloyl-D-alanyl-D-alanine ⇌ UDP + Undecaprenyl-diphospho-N-acetylmuramoyl--N-acetylglucosamine-L-ala-D-glu-meso-2-6-diaminopimeloyl-D-ala-D-ala in the cytosol. UDP-N-acetylglucosamine-N-acetylmuramyl-(pentapeptide)pyrophosphoryl-undecaprenol N-acetylglucosamine transferase (EC 2.4.1.227), encoded by peg.1268.
- ATP + NH3 + Undecaprenyl-diphospho-N-acetylmuramoyl--N-acetylglucosamine-L-ala-D-glu-meso-2-6-diaminopimeloyl-D-ala-D-ala → ADP + Phosphate + H+ + Undecaprenyl-diphospho-N-acetylmuramoyl-(N-acetylglucosamine)-L-alanyl-D-glutaminyl-meso-2,6-diaminopimeloyl-D-alanyl-D-alanine in the cytosol. Undecaprenyl-diphospho-N-acetylmuramoyl-(N-acetylglucosamine)- (EC 6.3.1.2), encoded by peg.1667.
- UDP-N-acetyl-D-mannosamine + Undecaprenyl diphospho N-acetyl-glucosamine ⇌ UDP + N-Acetyl-beta-D-mannosaminyl-1,4-N-acetyl-D- glucosaminyldiphosphoundecaprenol in the cytosol. UDP-N-acetyl-D-mannosamine:N-acetyl-beta-D- (EC 2.4.1.187), encoded by INITIAL GAP FILLING.
- 45 CDPglycerol + N-Acetyl-beta-D-mannosaminyl-1,4-N-acetyl-D- glucosaminyldiphosphoundecaprenol ⇌ 45 CMP + Prenol-45n teichoic acid in the cytosol. CDP-glycerol:poly(glycerophosphate) glycerophosphotransferase (EC 2.7.8.12), encoded by INITIAL GAP FILLING.
- 45 ATP + 45 D-Alanine + Prenol-45n teichoic acid → 45 PPi + 45 AMP + Prenol-45n teichoic acid-alanine substituted in the cytosol. D-alanine-poly(phosphoribitol) ligase (EC 6.1.1.13), encoded by peg.1126 and peg.1127 and peg.1128 and peg.1129.
- 45 UDP-glucose + Prenol-45n teichoic acid ⇌ 45 UDP + Prenol-45n teichoic acid-glucose substituted in the cytosol. Poly(glycerol-phosphate) alpha-glucosyltransferase (EC 2.4.1.52), encoded by INITIAL GAP FILLING.
- NAD + TTP ⇌ NADP + dTDP in the cytosol. NAD kinase (dTTP) (EC 2.7.1.23), encoded by peg.964.
- TTP + Cytidine ⇌ CMP + dTDP in the cytosol. dTTP:cytidine 5'-phosphotransferase (EC 2.7.1.48), encoded by peg.1186.
- UDP-N-acetylglucosamine + MurAc(oyl-L-Ala-D-gamma-Glu-L-Lys-D-Ala-D-Ala)-diphospho- undecaprenol ⇌ UDP + Undecaprenyl-diphospho-N-acetylmuramoyl-(N-acetylglucosamine)-L-alanyl-gamma-D-glutamyl-L-lysyl-D-alanyl-D-alanine in the cytosol. UDP-N-acetylglucosamine-N-acetylmuramyl-(pentapeptide)pyrophosphoryl-undecaprenol N-acetylglucosamine transferase (EC 2.4.1.227), encoded by peg.1268.
- ATP + NH3 + Undecaprenyl-diphospho-N-acetylmuramoyl-(N-acetylglucosamine)-L-alanyl-gamma-D-glutamyl-L-lysyl-D-alanyl-D-alanine → ADP + Phosphate + H+ + Undecaprenyl-diphospho-N-acetylmuramoyl-(N-acetylglucosamine)-L-alanyl-D-isoglutaminyl-L-lysyl-D-alanyl-D-alanine in the cytosol. Undecaprenyl-diphospho-N-acetylmuramoyl-(N-acetylglucosamine)- (EC 6.3.1.2), encoded by peg.1667.
- dCTP + Cytidine ⇌ CMP + dCDP in the cytosol. dCTP:cytidine 5'-phosphotransferase (EC 2.7.1.48), encoded by peg.1186.
- ATP + dGDP ⇌ ADP + dGTP in the cytosol. ATP:nucleoside-diphosphate phosphatransferase (EC 2.7.4.6), encoded by peg.728.
- dGTP + Cytidine ⇌ CMP + dGDP in the cytosol. dGTP:cytidine 5'-phosphotransferase (EC 2.7.1.48), encoded by peg.1186.
- GTP + trdrd → H2O + dGTP + trdox in the cytosol. Ribonucleotide reductase: GTP (EC 1.17.4.2), encoded by peg.1861.
- ADP + trdrd → H2O + dADP + trdox in the cytosol. Ribonucleotide reductase: ADP (EC 1.17.4.1), encoded by peg.1757.
- CDP + trdrd → H2O + dCDP + trdox in the cytosol. 2'-Deoxycytidine diphosphate:oxidized-thioredoxin 2'-oxidoreductase (EC 1.17.4.1), encoded by peg.1757.
- ATP + trdrd → H2O + dATP + trdox in the cytosol. Ribonucleotide reductase: ATP (EC 1.17.4.2), encoded by peg.1861.
- UDP + trdrd → H2O + dUDP + trdox in the cytosol. 2'-Deoxyuridine 5'-diphosphate:oxidized-thioredoxin (EC 1.17.4.1), encoded by peg.1757.
- UTP + trdrd → H2O + dUTP + trdox in the cytosol. Ribonucleotide reductase: UTP (EC 1.17.4.2), encoded by peg.1861.
- H2O2 + trdrd → 2 H2O + trdox in the cytosol. hydrogen peroxide reductase (thioredoxin) (EC 1.11.1.-), encoded by peg.1626.
- CTP + trdrd → H2O + dCTP + trdox in the cytosol. Ribonucleotide reductase: CTP (EC 1.17.4.2), encoded by peg.1861.
- Phosphate [extracellular] + 3 Na+ [extracellular] ⇌ Phosphate [cytosol] + 3 Na+ [cytosol]. PIt8 (EC 2.A.58.-.-), encoded by peg.1508.
- H2O [cytosol] + ATP [cytosol] + Butyro-betaine [extracellular] → ADP [cytosol] + Phosphate [cytosol] + H+ [cytosol] + Butyro-betaine [cytosol]. Butyro-betaine ABC transport, encoded by peg.159 and peg.160.
- H2O + H+ + dCMP → NH3 + dUMP in the cytosol. dCMP aminohydrolase (EC 3.5.4.12), encoded by peg.1615.
- H2O + dUMP → Phosphate + H+ + Deoxyuridine in the cytosol. 5'-nucleotidase (dUMP) (EC 3.1.3.5), encoded by peg.736.
- H+ [extracellular] + Deoxyuridine [extracellular] ⇌ H+ [cytosol] + Deoxyuridine [cytosol]. deoxyuridine transport in via proton symport, encoded by peg.1657.
- (R)-3-Hydroxybutanoate [extracellular] ⇌ (R)-3-Hydroxybutanoate [cytosol]. transport of (r)-3-hydroxybutanoate [extraorganism-cytosol](passive), encoded by peg.1465.
- NAD + (R)-3-Hydroxybutanoate ⇌ NADH + H+ + Acetoacetate in the cytosol. (R)-3-Hydroxybutanoate:NAD+ oxidoreductase (EC 1.1.1.30), encoded by peg.1464.
- Succinyl-CoA + Acetoacetate ⇌ Succinate + Acetoacetyl-CoA in the cytosol. Succinyl-CoA:3-oxo-acid CoA-transferase (EC 2.8.3.5), encoded by peg.1462 and peg.1463.
- H2O + NAD + 4-Oxobutanoate ⇌ NADH + Succinate + 2 H+ in the cytosol. Succinate-semialdehyde:NAD+ oxidoreductase (EC 1.2.1.16), encoded by peg.903.
- H2O + NADP + 4-Oxobutanoate ⇌ NADPH + Succinate + 2 H+ in the cytosol. Succinate-semialdehyde:NADP+ oxidoreductase (EC 1.2.1.16), encoded by peg.903.
- H+ [extracellular] + Acetoacetate [extracellular] ⇌ H+ [cytosol] + Acetoacetate [cytosol]. acetoacetate transport via proton symport, encoded by peg.119.
- H2O [cytosol] + ATP [cytosol] + ARSENOBETAINE [extracellular] → ADP [cytosol] + Phosphate [cytosol] + H+ [cytosol] + ARSENOBETAINE [cytosol]. arsenobetaine transport in via ABC system, encoded by peg.159 and peg.160.
- H2O [cytosol] + ATP [cytosol] + D-Glucose [extracellular] → ADP [cytosol] + Phosphate [cytosol] + D-Glucose [cytosol] + H+ [cytosol]. D-Glucose-ABC transport (EC 7.5.2.-), encoded by (peg.1424 and peg.1425 and peg.1426) or (peg.1751).
- H2O + CELB ⇌ 2 D-Glucose in the cytosol. 1,4-beta-D-Glucan glucohydrolase (EC 3.2.1.74), encoded by peg.1429.
- H2O + alpha-Methyl-D-glucoside ⇌ D-Glucose + Methanol in the cytosol. beta-glucosidase (methyl-alpha-D-glucoside) (EC 3.2.1.21), encoded by peg.1429.
- H2O + beta-Methylglucoside ⇌ D-Glucose + Methanol in the cytosol. beta-glucosidase (EC 3.2.1.21), encoded by peg.1429.
- H2O + cellobiose 6-phoshate ⇌ D-Glucose + D-glucose-6-phosphate in the cytosol. 6-Phospho-beta-D-glucosyl-(1,4)-D-gluxose glucohydrolase (EC 3.2.1.86), encoded by peg.470.
- D-Glucose [extracellular] + Phosphoenolpyruvate [cytosol] ⇌ Pyruvate [cytosol] + D-glucose-6-phosphate [cytosol]. Glucose-phosphotransferase (PTS) system (EC 2.7.1.69), encoded by peg.1759.
- Phosphoenolpyruvate [cytosol] + D-Fructose [extracellular] ⇌ Pyruvate [cytosol] + D-fructose-1-phosphate [cytosol]. D-fructose transport via PEP:Pyr PTS (EC 2.7.1.69), encoded by peg.721.
- Phosphoenolpyruvate [cytosol] + Salicin [extracellular] ⇌ Pyruvate [cytosol] + Salicin-6P [cytosol]. salicin transport via PEP:Pyr PTS, encoded by peg.469.
- Phosphoenolpyruvate [cytosol] + CELB [extracellular] ⇌ Pyruvate [cytosol] + cellobiose 6-phoshate [cytosol]. cellobiose transport via PEP:Pyr PTS (EC 2.7.1.69), encoded by (peg.1135 and peg.1137 and peg.1138) or (peg.1813 and peg.1814 and peg.1815).
- Phosphoenolpyruvate [cytosol] + TRHL [extracellular] ⇌ Pyruvate [cytosol] + Trehalose 6-phosphate [cytosol]. trehalose transport via PEP:Pyr PTS (EC 2.7.1.69), encoded by peg.1851.
- Phosphoenolpyruvate [cytosol] + LACT [extracellular] ⇌ Pyruvate [cytosol] + Lactose-6-phosphate [cytosol]. Lactose transport via PEP:Pyr PTS, encoded by peg.1702 and peg.1703.
- Phosphoenolpyruvate [cytosol] + D-Mannose [extracellular] ⇌ Pyruvate [cytosol] + D-mannose-6-phosphate [cytosol]. D-mannose transport via PEP:Pyr PTS (EC 2.7.1.69), encoded by peg.1546 and peg.1547 and peg.1548.
- Phosphoenolpyruvate [cytosol] + Sucrose [extracellular] ⇌ Pyruvate [cytosol] + 6-Phosphosucrose [cytosol]. sucrose transport via PEP:Pyr PTS, encoded by peg.1609.
- Phosphoenolpyruvate [cytosol] + Maltose [extracellular] ⇌ Pyruvate [cytosol] + maltose-6-phosphate [cytosol]. maltose transport via PEP:Pyr PTS, encoded by peg.1759.
- Phosphoenolpyruvate [cytosol] + Ursin [extracellular] ⇌ Pyruvate [cytosol] + Arbutin-6P [cytosol]. arbutin transport via PEP:Pyr PTS (EC 2.7.1.69), encoded by peg.469.
- 2-Oxoglutarate + L-Alanine ⇌ Pyruvate + L-Glutamate in the cytosol. L-Alanine:2-oxoglutarate aminotransferase (EC 2.6.1.2), encoded by GAP FILLING.
- L-Alanine + Glyoxalate ⇌ Pyruvate + Glycine in the cytosol. L-Alanine:glyoxylate aminotransferase (EC 2.6.1.44), encoded by GAP FILLING.
- H2O + Gly-Tyr ⇌ Glycine + L-Tyrosine in the cytosol. Gly-Try aminopeptidase (EC 3.4.11.2), encoded by (peg.1160) or (peg.1616).
- H2O + Gly-Phe ⇌ Glycine + L-Phenylalanine in the cytosol. Gly-Phe aminopeptidase (EC 3.4.11.2), encoded by (peg.1160) or (peg.1616).
- H2O + gly-asp-L ⇌ Glycine + L-Aspartate in the cytosol. aminopeptidase (EC 3.4.11.2), encoded by (peg.1160) or (peg.1616).
- Glycine [extracellular] + Na+ [extracellular] ⇌ Glycine [cytosol] + Na+ [cytosol]. glycine reversible transport via sodium symport, encoded by peg.1093.
- H2O + Gly-Leu ⇌ Glycine + L-Leucine in the cytosol. Gly-Leu aminopeptidase (EC 3.4.11.2), encoded by (peg.1160) or (peg.1616).
- 0.4928 L-Glutamate + 0.7723 Glycine + 0.5051 L-Alanine + 0.6114 L-Lysine + 0.2801 L-Aspartate + 0.3653 L-Arginine + 0.4928 L-Glutamine + 0.4091 L-Serine + 0.2145 L-Methionine + 0.1028 L-Tryptophan + 0.3329 L-Phenylalanine + 0.2097 L-Tyrosine + 0.1073 L-Cysteine + 0.6555 L-Leucine + 0.1546 L-Histidine + 0.3041 L-Proline + 0.2801 L-Asparagine + 0.5807 L-Valine + 0.3526 L-Threonine + 0.5107 L-Isoleucine ⇌ Protein in the cytosol. Protein synthesis (B. subtilis), encoded by (peg.1060 and peg.11 and peg.1202 and peg.1259 and peg.1373 and peg.1454 and peg.149 and peg.1503 and peg.1504 and peg.1550 and peg.1574 and peg.1575 and peg.1576 and peg.1620 and peg.1622 and peg.1661 and peg.1675 and peg.1714 and peg.1715 and peg.1723 and peg.1734 and peg.1741 and peg.1821 and peg.1847 and peg.1900 and peg.1952 and peg.1955 and peg.1978 and peg.1979 and peg.202 and peg.203 and peg.210 and peg.230 and peg.231 and peg.343 and peg.379 and peg.428 and peg.488 and peg.532 and peg.603 and peg.608 and peg.642 and peg.643 and peg.652 and peg.675 and peg.676 and peg.689 and peg.691 and peg.70 and peg.707 and peg.71 and peg.72 and peg.74 and peg.83 and peg.908 and peg.909) or (peg.1060 and peg.11 and peg.1202 and peg.1259 and peg.1373 and peg.1454 and peg.149 and peg.1503 and peg.1504 and peg.1550 and peg.1574 and peg.1575 and peg.1576 and peg.1620 and peg.1622 and peg.1661 and peg.1675 and peg.1714 and peg.1715 and peg.1723 and peg.1734 and peg.1741 and peg.1847 and peg.1900 and peg.1905 and peg.1906 and peg.1907 and peg.1908 and peg.1952 and peg.1955 and peg.1978 and peg.1979 and peg.202 and peg.203 and peg.210 and peg.230 and peg.231 and peg.343 and peg.379 and peg.428 and peg.488 and peg.532 and peg.603 and peg.608 and peg.642 and peg.643 and peg.652 and peg.675 and peg.676 and peg.689 and peg.691 and peg.70 and peg.707 and peg.71 and peg.72 and peg.74 and peg.83 and peg.908 and peg.909) or (peg.1060 and peg.11 and peg.1202 and peg.1259 and peg.1373 and peg.1454 and peg.149 and peg.1503 and peg.1504 and peg.1550 and peg.1574 and peg.1575 and peg.1576 and peg.1620 and peg.1622 and peg.1661 and peg.1675 and peg.1714 and peg.1715 and peg.1723 and peg.1734 and peg.1741 and peg.1847 and peg.1900 and peg.1952 and peg.1955 and peg.1978 and peg.1979 and peg.202 and peg.203 and peg.210 and peg.230 and peg.231 and peg.343 and peg.379 and peg.413 and peg.428 and peg.488 and peg.532 and peg.603 and peg.608 and peg.642 and peg.643 and peg.652 and peg.675 and peg.676 and peg.689 and peg.691 and peg.70 and peg.707 and peg.71 and peg.72 and peg.74 and peg.83 and peg.908 and peg.909).
- H2O + Gly-Met ⇌ Glycine + L-Methionine in the cytosol. aminopeptidase (EC 3.4.11.2), encoded by (peg.1160) or (peg.1616).
- H2O + Gly-Cys ⇌ Glycine + L-Cysteine in the cytosol. Gly-Cys aminopeptidase (EC 3.4.11.2), encoded by (peg.1160) or (peg.1616).
- H2O + gly-glu-L ⇌ L-Glutamate + Glycine in the cytosol. aminopeptidase, encoded by (peg.1160) or (peg.1616).
- H2O + ala-L-glu-L ⇌ L-Glutamate + L-Alanine in the cytosol. aminopeptidase, encoded by (peg.1160) or (peg.1616).
- 2-Oxoglutarate + 4-Hydroxy-L-glutamate ⇌ L-Glutamate + 4-Hydroxy-2-oxoglutarate in the cytosol. 4-Hydroxy-L-glutamate:2-oxoglutarate aminotransferase (EC 2.6.1.23), encoded by (peg.1581) or (peg.531).
- ATP + L-Glutamate + 10-Formyltetrahydrofolate → ADP + Phosphate + H+ + 10-Formyl-THF-L-glutamate in the cytosol. 10-Formyltetrahydrofolate:L-glutamate ligase (ADP-forming) (EC 6.3.2.12), encoded by (peg.684) or (peg.936).
- 2-Oxoglutarate + Ornithine ⇌ L-Glutamate + L-Glutamate5-semialdehyde in the cytosol. L-Ornithine:2-oxo-acid aminotransferase (EC 2.6.1.13), encoded by GAP FILLING.
- L-Glutamate5-semialdehyde → H2O + H+ + 1-Pyrroline-5-carboxylate in the cytosol. L-glutamate 5-semialdehyde dehydratase (spontaneous), spontaneous (no gene).
- H2O + H+ + met-L-ala-L ⇌ L-Alanine + L-Methionine in the cytosol. aminopeptidase, encoded by (peg.1160) or (peg.1616).
- H2O + ala-L-Thr-L ⇌ L-Alanine + L-Threonine in the cytosol. aminopeptidase (EC 3.4.11.2), encoded by (peg.1160) or (peg.1616).
- H2O + Ala-Leu ⇌ L-Alanine + L-Leucine in the cytosol. aminopeptidase (EC 3.4.11.2), encoded by (peg.1160) or (peg.1616).
- H2O + Ala-His ⇌ L-Alanine + L-Histidine in the cytosol. aminopeptidase (EC 3.4.11.2), encoded by (peg.1160) or (peg.1616).
- H2O + Ala-Gln ⇌ L-Alanine + L-Glutamine in the cytosol. aminopeptidase (EC 3.4.11.2), encoded by (peg.1160) or (peg.1616).
- H2O + L-alanylglycine ⇌ Glycine + L-Alanine in the cytosol. aminopeptidase (EC 3.4.13.18), encoded by (peg.1160) or (peg.1616).
- H2O + Cys-Gly ⇌ Glycine + L-Cysteine in the cytosol. membrane alanyl aminopeptidase (EC 3.4.11.2), encoded by (peg.1160) or (peg.1616).
- H2O + Gly-Gln ⇌ Glycine + L-Glutamine in the cytosol. aminopeptidase (EC 3.4.13.18), encoded by (peg.1160) or (peg.1616).
- H2O + gly-asn-L ⇌ Glycine + L-Asparagine in the cytosol. aminopeptidase (EC 3.4.11.2), encoded by (peg.1160) or (peg.1616).
- H2O + 2 ATP + L-Glutamine + H2CO3 → 2 ADP + Phosphate + L-Glutamate + H+ + Carbamoylphosphate in the cytosol. Carbon-dioxide:L-glutamine amido-ligase (ADP-forming, (EC 6.3.5.5), encoded by peg.700 and peg.702.
- L-Aspartate + Carbamoylphosphate → Phosphate + 2 H+ + N-Carbamoyl-L-aspartate in the cytosol. Carbamoyl-phosphate:L-aspartate carbamoyltransferase (EC 2.1.3.2), encoded by peg.699.
- H2O + S-Dihydroorotate ⇌ H+ + N-Carbamoyl-L-aspartate in the cytosol. (S)-Dihydroorotate amidohydrolase (EC 3.5.2.3), encoded by peg.767.
- L-Glutamine + Glyceraldehyde3-phosphate + D-Ribulose5-phosphate → 3 H2O + Phosphate + Pyridoxal phosphate + L-Glutamate + 2 H+ in the cytosol. rxn05144, encoded by GAP FILLING.
- H2O + L-Cysteine → NH3 + Pyruvate + H2S in the cytosol. L-Cysteine L-homocysteine-lyase (deaminating) (EC 4.4.1.1), encoded by peg.148.
- ATP + L-Tyrosine + L-Cysteine + 1-deoxy-D-xylulose5-phosphate → H2O + CO2 + PPi + AMP + L-Alanine + 4-Methyl-5--2-phosphoethyl-thiazole + 4-Hydroxy-benzylalcohol in the cytosol. thiazole phosphate synthesis, encoded by peg.960.
- H2O + ala-L-asp-L ⇌ L-Alanine + L-Aspartate in the cytosol. aminopeptidase (EC 3.4.11.2), encoded by (peg.1160) or (peg.1616).
- ATP + L-Alanine + UDP-MurNAc → ADP + Phosphate + H+ + UDP-N-acetylmuramoyl-L-alanine in the cytosol. UDP-N-acetylmuramate:L-alanine ligase (ADP-forming) (EC 6.3.2.8), encoded by peg.287.
- ATP + D-Glutamate + UDP-N-acetylmuramoyl-L-alanine → ADP + Phosphate + H+ + UDP-N-acetylmuramoyl-L-alanyl-D-glutamate in the cytosol. UDP-N-acetylmuramoyl-L-alanine:D-glutamate ligase(ADP-forming) (EC 6.3.2.9), encoded by peg.1269.
- L-Aspartate + H+ → CO2 + beta-Alanine in the cytosol. L-Aspartate 1-carboxy-lyase (EC 4.1.1.11), encoded by GAP FILLING.
- ATP + beta-Alanine + Pantoate → PPi + AMP + PAN in the cytosol. (R)-Pantoate:beta-alanine ligase (AMP-forming) (EC 6.3.2.1), encoded by GAP FILLING.
- H+ [extracellular] + L-Leucine [extracellular] ⇌ H+ [cytosol] + L-Leucine [cytosol]. Branched chain amino acid:H+ symporter (Leucine), encoded by peg.271.
- Homocysteine + 5-Methyltetrahydrofolate ⇌ L-Methionine + Tetrahydrofolate in the cytosol. 5-Methyltetrahydrofolate:L-homocysteine S-methyltransferase (EC 2.1.1.13), encoded by GAP FILLING.
- Tetrahydrofolate + S-Aminomethyldihydrolipoylprotein → NH3 + 5-10-Methylenetetrahydrofolate + Dihydrolipolprotein in the cytosol. S-aminomethyldihydrolipoylprotein:(6S)-tetrahydrofolate (EC 2.1.2.10), encoded by peg.1045.
- H2O + 3-Methyl-2-oxobutanoate + 5-10-Methylenetetrahydrofolate ⇌ Tetrahydrofolate + 2-Dehydropantoate in the cytosol. 5,10-Methylenetetrahydrofolate:3-methyl-2-oxobutanoate (EC 2.1.2.11), encoded by GAP FILLING.
- NAD + 5-Methyltetrahydrofolate ⇌ NADH + H+ + 5-10-Methylenetetrahydrofolate in the cytosol. 5-methyltetrahydrofolate:NAD+ oxidoreductase (EC 1.5.1.20), encoded by GAP FILLING.
- NAD + Dihydrolipolprotein ⇌ NADH + H+ + Lipoylprotein in the cytosol. dihydrolipoylprotein:NAD+ oxidoreductase (EC 1.8.1.4), encoded by peg.1045.
- H2O + Arbutin-6P ⇌ D-glucose-6-phosphate + Quinol in the cytosol. Arbutin 6-phosphate glucohydrolase (EC 3.2.1.86), encoded by peg.470.
- D-glucose-6-phosphate ⇌ beta-D-Glucose 6-phosphate in the cytosol. alpha-D-Glucose 6-phosphate ketol-isomerase (EC 5.1.3.15), encoded by peg.187.
- H2O + Salicin-6P ⇌ D-glucose-6-phosphate + Saligenin in the cytosol. Salicin 6-phosphate glucohydrolase (EC 3.2.1.86), encoded by peg.470.
- Glucose-1-phosphate ⇌ D-glucose-6-phosphate in the cytosol. alpha-D-Glucose 1-phosphate 1,6-phosphomutase (EC 5.4.2.2), encoded by GAP FILLING.
- D-fructose-1-phosphate ⇌ Glycerone-phosphate + D-Glyceraldehyde in the cytosol. D-Fructose 1-phosphate D-glyceraldehyde-3-phosphate-lyase (EC 4.1.2.13), encoded by peg.1676.
- ATP + CoA + H+ + fa11 → PPi + AMP + fa11coa in the cytosol. FACOAL170(ISO) (EC 6.2.1.3), encoded by peg.434.
- fa11coa + 1-isoheptadecanoyl-sn-glycerol 3-phosphate → CoA + 1,2-diisoheptadecanoyl-sn-glycerol 3-phosphate in the cytosol. isoheptadecanoyl-1-acylglycerol-3-phosphate O-acyltransferase (EC 2.3.1.51), encoded by peg.1220.
- CTP + 1,2-diisoheptadecanoyl-sn-glycerol 3-phosphate ⇌ PPi + CDP-1,2-diisoheptadecanoylglycerol in the cytosol. isoheptadecanoyl-phosphatidate cytidylyltransferase (EC 2.7.7.41), encoded by peg.1743.
- Glycerol-3-phosphate + CDP-1,2-diisoheptadecanoylglycerol ⇌ CMP + Diisoheptadecanoylphosphatidylglycerophosphate in the cytosol. isoheptadecanoyl-CDPdiacylglycerol:sn-glycerol-3-phosphate 3-phosphatidyltransferase (EC 2.7.8.5), encoded by peg.1966.
- H2O + Diisoheptadecanoylphosphatidylglycerophosphate → Phosphate + H+ + Diisoheptadecanoylphosphatidylglycerol in the cytosol. isoheptadecanoyl-Phosphatidylglycerophosphate phosphohydrolase (EC 3.1.3.27), encoded by INITIAL GAP FILLING.
- 2 Diisoheptadecanoylphosphatidylglycerol ⇌ Glycerol + Isoheptadecanoylcardiolipin (B. subtilis) in the cytosol. isoheptadecanoyl-cardiolipin synthase, encoded by peg.1040.
- H2O + Glycerophosphoglycerol ⇌ Glycerol-3-phosphate + Glycerol in the cytosol. Glycerophosphodiester phosphodiesterase (Glycerophosphoglycerol) (EC 3.1.4.46), encoded by peg.706.
- Glycerol-3-phosphate + Tetradecenoyl-ACP → ACP + 1-tetradec-7-enoyl-sn-glycerol 3-phosphate in the cytosol. glycerol-3-phosphate acyltransferase (C14:1) (EC 2.3.1.15), encoded by peg.20 and peg.768.
- Isobutyryl-CoA + ACP ⇌ CoA + isobutyryl-ACP in the cytosol. 2-methylpropionyl-CoA:[acyl-carrier-protein] transferase (EC 2.3.1.0), encoded by peg.1559.
- H+ + Malonyl-acyl-carrierprotein- + isobutyryl-ACP → CO2 + ACP + 4-methyl-3-oxo-pentanoyl-ACP in the cytosol. 2-methylpropionyl-ACP:malonyl-[acyl-carrier-protein] C-acyltransferase (decarboxylating) (EC 2.3.1.0), encoded by peg.1557 and peg.1562.
- 2-Methylbutyryl-CoA + ACP ⇌ CoA + 2-methylbutyryl-ACP in the cytosol. 2-methylbutanoyl-CoA:[acyl-carrier-protein] transferase (EC 2.3.1.0), encoded by peg.1559.
- H+ + Malonyl-acyl-carrierprotein- + 2-methylbutyryl-ACP → CO2 + ACP + 4-methyl-3-oxo-hexanoyl-ACP in the cytosol. 4-methyl-3-oxo-hexanoyl-ACP:malonyl-[acyl-carrier-protein] C-acyltransferase (decarboxylating) (EC 2.3.1.0), encoded by peg.1557 and peg.1562.
- Isovaleryl-CoA + ACP ⇌ CoA + isovaleryl-ACP in the cytosol. 3-methylbutanoyl-CoA:[acyl-carrier-protein] transferase (EC 2.3.1.0), encoded by peg.1559.
- H+ + Malonyl-acyl-carrierprotein- + isovaleryl-ACP → CO2 + ACP + 5-methyl-3-oxo-hexanoyl-ACP in the cytosol. 3-methylbutanoyl-ACP:malonyl-[acyl-carrier-protein] C-acyltransferase (decarboxylating) (EC 2.3.1.0), encoded by peg.1557 and peg.1562.
- CoA + 14-methyl-pentadecanoyl-ACP ⇌ fa6coa + ACP in the cytosol. 14-methyl-pentadecanoyl-ACP:[acyl-carrier-protein] transferase (EC 2.3.1.0), encoded by peg.1559.
- fa6coa + 1-isohexadecanoyl-sn-glycerol 3-phosphate → CoA + 1,2-diisohexadecanoyl-sn-glycerol 3-phosphate in the cytosol. isohexadecanoyl-1-acylglycerol-3-phosphate O-acyltransferase (EC 2.3.1.51), encoded by peg.1220.
- CTP + 1,2-diisohexadecanoyl-sn-glycerol 3-phosphate ⇌ PPi + CDP-1,2-diisohexadecanoylglycerol in the cytosol. isohexadecanoyl-phosphatidate cytidylyltransferase (EC 2.7.7.41), encoded by peg.1743.
- Glycerol-3-phosphate + CDP-1,2-diisohexadecanoylglycerol ⇌ CMP + Diisohexadecanoylphosphatidylglycerophosphate in the cytosol. isohexadecanoyl-CDPdiacylglycerol:sn-glycerol-3-phosphate 3-phosphatidyltransferase (EC 2.7.8.5), encoded by peg.1966.
- ATP + 1,2-Diisohexadecanoyl-sn-glycerol ⇌ ADP + 1,2-diisohexadecanoyl-sn-glycerol 3-phosphate in the cytosol. isohexadecanoyl-Diacylglycerol kinase (EC 2.7.1.107), encoded by peg.390.
- Glycerol-3-phosphate + fa6coa → CoA + 1-isohexadecanoyl-sn-glycerol 3-phosphate in the cytosol. isohexadecanoyl-glycerol-3-phosphate O-acyltransferase (EC 2.3.1.15), encoded by peg.20 and peg.768.
- CoA + 12-methyl-tridecanoyl-ACP ⇌ fa1coa + ACP in the cytosol. 12-methyl-tridecanoyl-ACP:[acyl-carrier-protein] transferase (EC 2.3.1.0), encoded by peg.1559.
- Glycerol-3-phosphate + fa1coa → CoA + 1-isotetradecanoyl-sn-glycerol 3-phosphate in the cytosol. isotetradecanoyl-glycerol-3-phosphate O-acyltransferase (EC 2.3.1.15), encoded by peg.20 and peg.768.
- fa1coa + 1-isotetradecanoyl-sn-glycerol 3-phosphate → CoA + 1,2-diisotetradecanoyl-sn-glycerol 3-phosphate in the cytosol. isotetradecanoyl-1-acylglycerol-3-phosphate O-acyltransferase (EC 2.3.1.51), encoded by peg.1220.
- ATP + 1,2-Diisotetradecanoyl-sn-glycerol ⇌ ADP + 1,2-diisotetradecanoyl-sn-glycerol 3-phosphate in the cytosol. isotetradecanoyl-Diacylglycerol kinase (EC 2.7.1.107), encoded by peg.390.